Unconfirmed_Organism:___SEED_model (rprops/Ramlibacter--CW): Lipopolysaccharide biosynthesis
Organism: an organism or community that the file does not name
9 reactions and 8 genes.
The model file names no subsystems; reactions are grouped by the subsystem or pathway that their identifiers have in BiGG, VMH, KEGG or MetaCyc, so a group may be only a fragment of its pathway.

1. phosphoenolpyruvate D arabinose 5 phosphate C 1 carboxyvinyltransferase phosphate hydrolysing 2 carboxy 2 oxoethyl forming, EC 2.5.1.55, 4.1.2.16
   H2O + Phosphoenolpyruvate + D-Arabinose5-phosphate => Phosphate + 3-Deoxy-D-manno-octulosonate8-phosphate  (cytosol_0)
   Genes: Ga0182881_106616

2. 3R 3 hydroxymyristoyl acyl carrier protein UDP 3 O 3R 3 hydroxymyristoyl alpha D glucosamine N acetyltransferase, EC 2.3.1.191
   UDP-3-O-(beta-hydroxymyristoyl)-D-glucosamine + HMA => UDP-2,3-bis(3-hydroxytetradecanoyl)glucosamine + ACP  (cytosol_0)
   Genes: Ga0182881_110117

3. UDP 2 3 bis3 hydroxytetradecanoylglucosamine 2 3 bis 3 hydroxytetradecanoyl alpha D glucosaminyl 1 phosphate 2 3 bis3 hydroxytetradecanoyl glucosaminyltransferase, EC 2.4.1.182
   UDP-2,3-bis(3-hydroxytetradecanoyl)glucosamine + Lipid X <=> UDP + Lipid A disaccharide  (cytosol_0)
   Genes: Ga0182881_110229

4. ATP 2 3 2 3 tetrakis3 hydroxytetradecanoyl D glucosaminyl beta D 1 6 glucosaminyl alpha phosphate 4 O phosphotransferase, EC 2.7.1.130
   ATP + Lipid A disaccharide <=> ADP + H+ + Lipid IV(A)  (cytosol_0)
   Genes: Ga0182881_103864

5. CMP 3 deoxy D manno oct 2 ulosonate lipid IVA 3 deoxy D manno oct 2 ulosonate transferase, EC 2.4.99.12
   CMP-KDO + Lipid IV(A) <=> CMP + H+ + KDO-lipid IV(A)  (cytosol_0)
   Genes: Ga0182881_11238

6. CMP 3 deoxy D manno oct 2 ulosonate KDO lipid IVA 3 deoxy D manno oct 2 ulosonate transferase, EC 2.4.99.13
   CMP-KDO + KDO-lipid IV(A) <=> CMP + H+ + kdo2-lipid iva  (cytosol_0)
   Genes: Ga0182881_11238

7. UDP 2 3 bis3R 3 hydroxymyristoyl alpha D glucosamine 2 3 bis3R 3 hydroxymyristoyl beta D glucosaminyl 1 phosphate phosphohydrolase, EC 3.6.1.54
   H2O + UDP-2,3-bis(3-hydroxytetradecanoyl)glucosamine => 2 H+ + UMP + Lipid X  (cytosol_0)
   Genes: Ga0182881_114033

8. CTP:3-deoxy-D-manno-octulosonate cytidylyltransferase, EC 2.7.7.38
   CTP + KDO => PPi + H+ + CMP-KDO  (cytosol_0)
   Genes: Ga0182881_110016

9. ADP-D-glycero-D-manno-heptose 6-epimerase, EC 5.1.3.20
   ADP-D-glycero-D-manno-heptose <=> ADP-L-glycero-D-manno-heptose  (cytosol_0)
   Genes: Ga0182881_11153

Genes: Ga0182881_103864, Ga0182881_106616, Ga0182881_110229, Ga0182881_110117, Ga0182881_110016, Ga0182881_11238, Ga0182881_114033, Ga0182881_11153